De Novo Triacylglycerol Biosynthesis TG(18:1(11Z)/20:1(11Z)/24:0) (SMP0090273, PW091293)

Organism: Rattus norvegicus
Category: Metabolic

Summary
A triglyceride (TG, triacylglycerol, TAG, or triacylglyceride) is an ester derived from glycerol and three fatty acids. Triglycerides are the main constituents of body fat in humans and other animals, as well as vegetable fat. They are also present in the blood to enable the bidirectional transference of adipose fat and blood glucose from the liver, and are a major component of human skin oils (Wikipedia). De novo biosynthesis of triglycerides is also known as the phosphatidic acid pathway, and it is mainly associated with the liver and adipose tissue. All membrane-localized enzymes are coloured dark green in the image. First, dihydroxyacetone phosphate (or glycerone phosphate) from glycolysis is used by the cytosolic enzyme glycerol-3-phosphate dehydrogenase [NAD(+)] to synthesize sn-glycerol 3-phosphate. Second, the mitochondrial outer membrane enzyme glycerol-3-phosphate acyltransferase esterifies an acyl-group to the sn-1 position of sn-glycerol 3-phosphate to form 1-acyl-sn-glycerol 3-phosphate (lysophosphatidic acid or LPA). The next three steps are localized to the endoplasmic reticulum membrane. The enzyme 1-acyl-sn-glycerol-3-phosphate acyltransferase converts LPA into phosphatidic acid (1,2-diacyl-sn-glycerol 3-phosphate) by esterifying an acyl-group to the sn-2 position of the glycerol backbone. Next, magnesium-dependent phosphatidate phosphatase catalyzes the conversion of phosphatidic acid into diacylglycerol. Last, the enzyme diacylglycerol O-acyltransferase synthesizes triacylglycerol from diacylglycerol and a fatty acyl-CoA.

Proteins
Glycerol-3-phosphate dehydrogenase [NAD(+)] (Gpd1l, D3ZAP9); Glycerol-3-phosphate acyltransferase 2, mitochondrial (Gpat2, D3ZI76); 1-acylglycerol-3-phosphate O-acyltransferase 1; Lipin 2; Diacylglycerol O-acyltransferase 1 (Dgat1, Q9ERM3)

Metabolites
Coenzyme A; DG(18:1(11Z)/20:1(11Z)/0:0); Dihydroxyacetone phosphate; Glycerol 3-phosphate; Gondoyl-CoA; Hydrogen Ion; LPA(18:1(11Z)/0:0); NAD; NADH; PA(18:1(11Z)/20:1(11Z)); Phosphate; TG(18:1(11Z)/20:1(11Z)/24:0); Tetracosanoyl-CoA; Water; cis-Vaccenoyl-CoA

Reactions
1. NADH + Dihydroxyacetone phosphate + Hydrogen Ion => NAD + Glycerol 3-phosphate; catalysed by Glycerol-3-phosphate dehydrogenase [NAD(+)], cytoplasmic (Gpd1l)
2. Glycerol 3-phosphate + cis-Vaccenoyl-CoA => Coenzyme A + LPA(18:1(11Z)/0:0); catalysed by Glycerol-3-phosphate acyltransferase 2, mitochondrial (Gpat2)
3. Transport: LPA(18:1(11Z)/0:0) [Mitochondrial Outer Membrane] => LPA(18:1(11Z)/0:0) [Endoplasmic Reticulum Membrane]
4. Gondoyl-CoA + LPA(18:1(11Z)/0:0) => Coenzyme A + PA(18:1(11Z)/20:1(11Z)); catalysed by 1-acylglycerol-3-phosphate O-acyltransferase 1
5. Water + PA(18:1(11Z)/20:1(11Z)) => DG(18:1(11Z)/20:1(11Z)/0:0) + Phosphate; catalysed by Lipin 2
6. Tetracosanoyl-CoA + DG(18:1(11Z)/20:1(11Z)/0:0) => TG(18:1(11Z)/20:1(11Z)/24:0) + Coenzyme A; catalysed by Diacylglycerol O-acyltransferase (Dgat1)

Linked pathways
Glycolysis via Dihydroxyacetone phosphate